flavin biosynthesis I (bacteria and plants) in an organism or community that the file does not name
Subsystem of filtered-Reactions.tbl (DriesClose/Validation-PaRMMoSaHN), a genome-scale metabolic model of an organism or community that the file does not name. It holds 10 reactions and 5 genes.

- 3 H2O + GTP -> PPi + 3 H+ + Formate + 2,5-Diamino-6-(5'-phosphoribosylamino)-4-pyrimidineone in the cytosol. GTP 7,8-8,9-dihydrolase (diphosphate-forming) (EC 3.5.4.25), encoded by EGBHEG_19800.
- H2O + H+ + 2,5-Diamino-6-(5'-phosphoribosylamino)-4-pyrimidineone -> NH3 + 5-Amino-6--5-phosphoribosylaminouracil in the cytosol. 2,5-Diamino-6-hydroxy-4-(5-phosphoribosylamino)-pyrimidine 2-aminohydrolase (EC 3.5.4.26), encoded by EGBHEG_19790.
- NADP + 5-Amino-6--5-phosphoribitylaminouracil <-> H+ + NADPH + 5-Amino-6--5-phosphoribosylaminouracil in the cytosol. 5-amino-6-(5-phosphoribitylamino)uracil:NADP+ 1'-oxidoreductase (EC 1.1.1.193), encoded by EGBHEG_19790.
- D-Ribulose5-phosphate -> H+ + Formate + 3-4-dihydroxy-2-butanone4-phosphate in the cytosol. D-ribulose 5-phosphate formate-lyase (L-3,4-dihydroxybutan-2-one 4-phosphate-forming) (EC 4.1.99.12), encoded by EGBHEG_19800.
- 4--1-D-Ribitylamino-5-aminouracil + 3-4-dihydroxy-2-butanone4-phosphate <-> 2 H2O + Phosphate + H+ + 6-7-Dimethyl-8--1-D-ribityllumazine in the cytosol. 5-amino-6-(D-ribitylamino)uracil butanedionetransferase (EC 2.5.1.78), encoded by EGBHEG_19805.
- H+ + 2 6-7-Dimethyl-8--1-D-ribityllumazine -> Riboflavin + 4--1-D-Ribitylamino-5-aminouracil in the cytosol. 6,7-Dimethyl-8-(1-D-ribityl)lumazine:6,7-dimethyl-8-(1-D-ribityl)lumazine 2,3-butanediyltransferase (EC 2.5.1.9), encoded by EGBHEG_19795.
- Riboflavin + ATP -> H+ + ADP + FMN in the cytosol. ATP:riboflavin 5'-phosphotransferase (EC 2.7.1.26), encoded by EGBHEG_19700.
- ATP + FMN <-> PPi + FAD in the cytosol. ATP:FMN adenylyltransferase (EC 2.7.7.2), encoded by EGBHEG_19700.
- H2O + H+ + 2,5-diamino-6-ribitylamino-4(3H)-pyrimidinone 5'-phosphate -> NH3 + 5-Amino-6--5-phosphoribitylaminouracil in the cytosol. 2,5-diamino-6-ribitylamino-4(3H)-pyrimidinone 5'-phosphate deaminase (EC 3.5.4.26), encoded by EGBHEG_19790.
- H2O + 5-Amino-6--5-phosphoribitylaminouracil -> Phosphate + 4--1-D-Ribitylamino-5-aminouracil in the cytosol. pyrimidine phosphatase (EC 3.1.3.104), no gene assigned.